One subsystem of Path2Models BMID000000141744, a genome-scale metabolic model of Desulfarculus baarsii (strain ATCC 33931 / DSM 2075 / VKM B-1802 / 2st14): 35 reactions and 119 genes.
The model assigns no subsystems; reactions are grouped by the KEGG pathway of their KEGG reaction, so a group may be only a fragment of its pathway. Arrows are two-way because the pipeline did not curate directions.

- ADP + phosphate + succinyl-CoA(5-) ⇌ CoA + succinate(2-) + ATP in the intracellular. Succinate:CoA ligase (ADP-forming) (EC 6.2.1.4, 6.2.1.5), encoded by Deba_1184 or Deba_1185.
- H(+) + succinate(2-) + FAD ⇌ H(+) + FADH2 + fumarate(2-) in the intracellular. Succinate:(acceptor) oxidoreductase (EC 1.3.5.1, 1.3.99.1), encoded by Deba_1088 or Deba_1089 or Deba_1090 or Deba_1091.
- H2O + fumarate(2-) ⇌ (S)-malate in the intracellular. (S)-malate hydro-lyase (fumarate-forming) (EC 4.2.1.2), encoded by Deba_1092 or Deba_1093 or MetaCyc_GH2J_1114_MONOMER.
- H(+) + NADH(2-) + oxaloacetate ⇌ NAD(+) + (S)-malate in the intracellular. (S)-malate:NAD+ oxidoreductase (EC 1.1.1.299, 1.1.1.37, 1.1.1.38), encoded by Deba_1366.
- succinyl-CoA(5-) + (S)-malate ⇌ (S)-malyl-CoA + succinate(2-) in the intracellular. succinyl-CoA:malate CoA-transferase (EC 2.8.3.-), encoded by Deba_1184 or Deba_1185.
- acetyl-CoA(4-) + glyoxylate ⇌ (S)-malyl-CoA in the intracellular. (3S)-3-carboxy-3-hydroxypropanoyl-CoA glyoxylate-lyase (acetyl-CoA-forming) (EC 4.1.3.24), no gene assigned.
- H(+) + NADH(2-) + acetoacetyl-CoA(4-) ⇌ (S)-3-hydroxybutanoyl-CoA(4-) + NAD(+) in the intracellular. (S)-3-Hydroxybutanoyl-CoA:NAD+ oxidoreductase (EC 1.1.1.157, 1.1.1.211, 1.1.1.35), encoded by Deba_0086 or Deba_1863 or Deba_1110 or Deba_1707 or Deba_2450.
- H2O + crotonoyl-CoA(4-) ⇌ (S)-3-hydroxybutanoyl-CoA(4-) in the intracellular. (S)-3-Hydroxybutanoyl-CoA hydro-lyase (EC 4.2.1.-, 4.2.1.116, 4.2.1.17, 4.2.1.55), encoded by Deba_0086 or Deba_1036 or Deba_1114 or Deba_1292 or MetaCyc_GH2J_32_MONOMER or MetaCyc_GH2J_132_MONOMER or MetaCyc_GH2J_543_MONOMER or MetaCyc_GH2J_683_MONOMER or MetaCyc_GH2J_1056_MONOMER or MetaCyc_GH2J_1119_MONOMER or MetaCyc_GH2J_1135_MONOMER or MetaCyc_GH2J_2482_MONOMER or MetaCyc_GH2J_2485_MONOMER or MetaCyc_GH2J_2933_MONOMER or MetaCyc_GH2J_3078_MONOMER or MetaCyc_GH2J_3310_MONOMER.
- H(+) + NADH(2-) + (6R)-5,10-methylenetetrahydrofolate ⇌ 5-methyltetrahydrofolate(2-) + NAD(+) in the intracellular. 5-methyltetrahydrofolate:NAD+ oxidoreductase (EC 1.5.1.20), encoded by Deba_2153 or MetaCyc_GH2J_2185_MONOMER or MetaCyc_GH2J_2189_MONOMER or MetaCyc_GH2J_2260_MONOMER.
- (6S)-5,6,7,8-tetrahydrofolate + acetyl-CoA(4-) ⇌ 5-methyltetrahydrofolate(2-) + CoA + carbon monoxide(1+) in the intracellular. Tetrahydrofolate + Acetyl-CoA <=> 5-Methyltetrahydrofolate + CoA + CO (EC 2.3.1.169), encoded by Deba_0239 or Deba_0240 or Deba_0243.
- CO(2) + reduced ferredoxin ⇌ oxidized ferredoxin + H2O + carbon monoxide(1+) in the intracellular. carbon-monoxide,water:ferredoxin oxidoreductase (EC 1.2.7.4), encoded by Deba_0241 or Deba_2625.
- H(+) + CO(2) + reduced ferredoxin + acetyl-CoA(4-) ⇌ CoA + oxidized ferredoxin + pyruvate in the intracellular. pyruvate:ferredoxin 2-oxidoreductase (CoA-acetylating) (EC 1.2.7.-, 1.2.7.1), encoded by Deba_3201 or Deba_3202 or Deba_3203 or Deba_3204 or Deba_2198 or Deba_2846 or Deba_2978 or Deba_2979 or Deba_2981 or MetaCyc_GH2J_1985_MONOMER or MetaCyc_GH2J_2400_MONOMER or MetaCyc_GH2J_2890_MONOMER or MetaCyc_GH2J_3256_MONOMER or MetaCyc_GH2J_3257_MONOMER.
- 2 H(+) + CO(2) + 2 reduced ferredoxin + succinyl-CoA(5-) ⇌ CoA + 2 oxidized ferredoxin + 2-oxoglutarate in the intracellular. 2-oxoglutarate:ferredoxin oxidoreductase (decarboxylating) (EC 1.2.7.3), encoded by Deba_1037 or Deba_1038 or Deba_1951 or Deba_1952 or Deba_1953 or Deba_1954 or Deba_2360 or Deba_2361 or Deba_2362 or Deba_2363 or Deba_2849 or Deba_2850 or Deba_2851 or Deba_2852 or Deba_2198 or Deba_2980 or Deba_2981.
- CO(2) + 2-oxoglutarate + NADPH ⇌ NADP(+) + isocitrate(3-) in the intracellular. Isocitrate:NADP+ oxidoreductase (decarboxylating) (EC 1.1.1.42), encoded by Deba_1275.
- H2O + cis-aconitate(3-) ⇌ isocitrate(3-) in the intracellular. isocitrate hydro-lyase (cis-aconitate-forming) (EC 4.2.1.3), encoded by Deba_2192.
- (6R)-5,10-methylenetetrahydrofolate + NADP(+) ⇌ (6R)-5,10-methenyltetrahydrofolate + NADPH in the intracellular. 5,10-methylenetetrahydrofolate:NADP+ oxidoreductase (EC 1.5.1.5), encoded by Deba_1327 or MetaCyc_GH2J_1351_MONOMER.
- H2O + (6R)-5,10-methenyltetrahydrofolate ⇌ H(+) + 10-formyltetrahydrofolate(2-) in the intracellular. 5,10-Methenyltetrahydrofolate 5-hydrolase (decyclizing) (EC 3.5.4.9, 6.3.4.3), encoded by Deba_1327 or MetaCyc_GH2J_1351_MONOMER.
- ATP + formate + (6S)-5,6,7,8-tetrahydrofolate ⇌ 10-formyltetrahydrofolate(2-) + ADP + phosphate in the intracellular. Formate:tetrahydrofolate ligase (ADP-forming) (EC 3.5.4.9, 6.3.4.3), encoded by Deba_2227 or Deba_0169 or Deba_0579 or Deba_2617 or MetaCyc_GH2J_2263_MONOMER.
- formate + NADP(+) ⇌ CO(2) + NADPH in the intracellular. formate:NADP+ oxidoreductase (EC 1.2.1.2, 1.2.1.43), encoded by Deba_0487 or Deba_0482 or Deba_0488 or Deba_2119.
- pyruvate + ATP + bicarbonate ⇌ H(+) + oxaloacetate + ADP + phosphate in the intracellular. Pyruvate:carbon-dioxide ligase (ADP-forming) (EC 6.4.1.1), encoded by Deba_1368 or Deba_2621 or MetaCyc_GH2J_3307_MONOMER.
- CoA + citrate + ATP ⇌ acetyl-CoA(4-) + oxaloacetate + ADP + phosphate in the intracellular. acetyl-CoA:oxaloacetate C-acetyltransferase [(pro-S)-carboxymethyl-forming, ADP-phosphorylating] (EC 2.3.3.8, 4.1.3.6), encoded by Deba_1491.
- diphosphate(3-) + AMP + acetyl-CoA(4-) ⇌ CoA + acetate + ATP in the intracellular. Acetate:CoA ligase (AMP-forming) (EC 6.2.1.1), encoded by Deba_0585 or Deba_2122 or Deba_2503 or Deba_3187 or MetaCyc_GH2J_243_MONOMER or MetaCyc_GH2J_247_MONOMER or MetaCyc_GH2J_2157_MONOMER or MetaCyc_GH2J_3240_MONOMER.
- acetyl phosphate(2-) + ADP ⇌ acetate + ATP in the intracellular. ATP:acetate phosphotransferase (EC 2.7.2.1, 2.7.2.15), encoded by Deba_1379 or MetaCyc_GH2J_1403_MONOMER.
- CoA + acetoacetyl-CoA(4-) ⇌ 2 acetyl-CoA(4-) in the intracellular. Acetyl-CoA:acetyl-CoA C-acetyltransferase (EC 2.3.1.16, 2.3.1.9), encoded by Deba_0088 or Deba_0258 or Deba_0969 or Deba_1293 or Deba_1294 or Deba_1534 or Deba_3132.
- CoA + acetyl phosphate(2-) ⇌ acetyl-CoA(4-) + phosphate in the intracellular. acetyl-CoA:phosphate acetyltransferase (EC 2.3.1.8), encoded by Deba_1380 or MetaCyc_GH2J_1404_MONOMER.
- H(+) + malonyl-CoA(5-) + ADP + phosphate ⇌ acetyl-CoA(4-) + ATP + bicarbonate in the intracellular. Acetyl-CoA:carbon-dioxide ligase (ADP-forming) (EC 6.4.1.2), encoded by Deba_3254.
- H(+) + (S)-methylmalonyl-CoA(5-) + ADP + phosphate ⇌ ATP + bicarbonate + propionyl-CoA(4-) in the intracellular. Propanoyl-CoA:carbon-dioxide ligase (ADP-forming) (EC 6.4.1.3), encoded by Deba_0881.
- pyruvate + ATP + phosphate ⇌ H(+) + diphosphate(3-) + AMP + phosphoenolpyruvate in the intracellular. ATP:pyruvate,phosphate phosphotransferase (EC 2.7.9.1), encoded by Deba_1385 or MetaCyc_GH2J_1409_MONOMER.
- H2O + pyruvate + ATP ⇌ 2 H(+) + AMP + phosphoenolpyruvate + phosphate in the intracellular. ATP:pyruvate,water phosphotransferase (EC 2.7.9.2), encoded by Deba_3064 or Deba_1395 or MetaCyc_GH2J_3117_MONOMER.
- H2O + cis-aconitate(3-) ⇌ citrate in the intracellular. citrate hydro-lyase (cis-aconitate-forming) (EC 4.2.1.3, 4.2.1.4), encoded by Deba_2192 or MetaCyc_GH2J_2228_MONOMER.
- succinyl-CoA(5-) ⇌ (R)-methylmalonyl-CoA(5-) in the intracellular. (R)-Methylmalonyl-CoA CoA-carbonylmutase (EC 5.4.99.2), encoded by Deba_0776 or Deba_0882 or Deba_0883.
- (R)-methylmalonyl-CoA(5-) ⇌ (S)-methylmalonyl-CoA(5-) in the intracellular. Methylmalonyl-CoA epimerase (EC 5.1.99.1), encoded by Deba_0690.
- H2O + acryloyl-CoA(4-) ⇌ 3-hydroxypropanoyl-CoA(4-) in the intracellular. 3-Hydroxypropionyl-CoA hydro-lyase (EC 4.2.1.116, 4.2.1.17), encoded by Deba_0086 or Deba_1036.
- crotonoyl-CoA(4-) ⇌ vinylacetyl-CoA(4-) in the intracellular. Vinylacetyl-CoA delta3-delta2-isomerase (EC 5.3.3.3), encoded by Deba_0626 or MetaCyc_GH2J_639_MONOMER or MetaCyc_GH2J_1071_MONOMER.
- H2O + vinylacetyl-CoA(4-) ⇌ 4-hydroxybutyryl-CoA(4-) in the intracellular. 4-hydroxybutanoyl-CoA hydro-lyase (EC 4.2.1.120), encoded by Deba_0626.

Subsystem: Carbon fixation pathways in prokaryotes